One subsystem of Path2Models BMID000000141007, a genome-scale metabolic model of Bradyrhizobium sp. (strain ORS278): 32 reactions and 24 genes.
The model assigns no subsystems; reactions are grouped by the KEGG pathway of their KEGG reaction, so a group may be only a fragment of its pathway. Arrows are two-way because the pipeline did not curate directions.

- H2O + D-glyceraldehyde 3-phosphate + L-tryptophan zwitterion <-> L-serine + (1S,2R)-1-C-(indol-3-yl)glycerol 3-phosphate(2-) in the intracellular. L-serine hydro-lyase [adding 1-C-(indol-3-yl)glycerol 3-phosphate; L-tryptophan and glyceraldehyde-3-phosphate-forming] (EC 4.2.1.20), encoded by BRADO0090 or BRADO0091.
- indole + D-glyceraldehyde 3-phosphate <-> (1S,2R)-1-C-(indol-3-yl)glycerol 3-phosphate(2-) in the intracellular. (1S,2R)-1-C-(indol-3-yl)glycerol 3-phosphate D-glyceraldehyde-3-phosphate-lyase (EC 4.1.2.8, 4.2.1.20), encoded by BRADO0090.
- H(+) + 1-(2-carboxylatophenylamino)-1-deoxy-D-ribulose 5-phosphate(3-) <-> CO(2) + H2O + (1S,2R)-1-C-(indol-3-yl)glycerol 3-phosphate(2-) in the intracellular. 1-(2-Carboxyphenylamino)-1-deoxy-D-ribulose-5-phosphate carboxy-lyase(cyclizing) (EC 4.1.1.48), encoded by BRADO4110.
- H(+) + prephenate <-> CO(2) + H2O + keto-phenylpyruvate in the intracellular. prephenate hydro-lyase (decarboxylating; phenylpyruvate-forming) (EC 1.3.1.12, 4.2.1.51, 4.2.1.91), encoded by BRADO3810 or BRADO0999.
- H(+) + L-arogenate(1-) <-> CO(2) + H2O + L-phenylalanine in the intracellular. L-arogenate hydro-lyase (decarboxylating; L-phenylalanine-forming) (EC 4.2.1.51, 4.2.1.91), encoded by BRADO3810 or BRADO0999.
- prephenate + NAD(+) <-> NADH(2-) + CO(2) + 3-(4-hydroxyphenyl)pyruvate in the intracellular. Prephenate:NAD+ oxidoreductase(decarboxylating) (EC 1.3.1.12, 1.3.1.43, 1.3.1.52), encoded by BRADO6464.
- 2-oxoglutarate + L-tyrosine zwitterion <-> 3-(4-hydroxyphenyl)pyruvate + L-glutamate in the intracellular. L-tyrosine:2-oxoglutarate aminotransferase (EC 2.6.1.1, 2.6.1.5, 2.6.1.57, 2.6.1.9), encoded by BRADO5973 or BRADO0818 or BRADO4744 or BRADO6463 or BRADO3492.
- CO(2) + 3-(4-hydroxyphenyl)pyruvate + NADPH <-> NADP(+) + prephenate in the intracellular. Prephenate:NADP+ oxidoreductase(decarboxylating) (EC 1.3.1.13, 1.3.1.43), encoded by BRADO6464.
- H(+) + NADPH + 3-Dehydroshikimate <-> NADP(+) + shikimate in the intracellular. Shikimate:NADP+ 3-oxidoreductase (EC 1.1.1.25, 1.1.1.282), encoded by BRADO0968 or BRADO2346 or BRADO5598 or BRADO5961.
- CO(2) + NADPH + L-tyrosine zwitterion <-> NADP(+) + L-arogenate(1-) in the intracellular. L-arogenate:NADP+ oxidoreductase (EC 1.3.1.43, 1.3.1.78, 1.3.1.79), encoded by BRADO6464.
- oxaloacetate + L-arogenate(1-) <-> L-aspartate(1-) + prephenate in the intracellular. L-arogenate:2-oxoglutarate aminotransferase (EC 2.6.1.57, 2.6.1.78), encoded by BRADO3492.
- 2-oxoglutarate + L-arogenate(1-) <-> prephenate + L-glutamate in the intracellular. L-arogenate:2-oxoglutarate aminotransferase (EC 2.6.1.79), encoded by BRADO3492.
- 2-oxoglutarate + L-phenylalanine <-> keto-phenylpyruvate + L-glutamate in the intracellular. L-Phenylalanine:2-oxoglutarate aminotransferase (EC 2.6.1.1, 2.6.1.24, 2.6.1.42, 2.6.1.5, 2.6.1.57, 2.6.1.58, 2.6.1.60, 2.6.1.7, 2.6.1.9), encoded by BRADO3492 or BRADO0818 or BRADO4744 or BRADO6463 or BRADO5973.
- H(+) + anthranilate + pyruvate + L-glutamate <-> chorismate(2-) + L-glutamine zwitterion in the intracellular. Chorismate pyruvate-lyase (amino-accepting) (EC 4.1.3.27), encoded by BRADO1991.
- chorismate(2-) + phosphate <-> 5-O-(1-carboxylatovinyl)-3-phosphonatoshikimate in the intracellular. 5-O-(1-Carboxyvinyl)-3-phosphoshikimate phosphate-lyase (chorismate-forming) (EC 4.2.3.5), encoded by BRADO2153.
- 3-phosphoshikimate + phosphoenolpyruvate <-> 5-O-(1-carboxylatovinyl)-3-phosphonatoshikimate + phosphate in the intracellular. Phosphoenolpyruvate:3-phosphoshikimate 5-O-(1-carboxyvinyl)-transferase (EC 2.5.1.19), encoded by BRADO0098.
- H(+) + anthranilate + H2O + pyruvate <-> NH4(+) + chorismate(2-) in the intracellular. chorismate pyruvate-lyase (amino-accepting; anthranilate-forming) (EC 4.1.3.27), encoded by BRADO1991.
- H2O + NAD(+) + L-phenylalanine <-> H(+) + NADH(2-) + NH4(+) + keto-phenylpyruvate in the intracellular. L-phenylalanine:NAD+ oxidoreductase (deaminating) (EC 1.4.1.20, 1.4.1.9), encoded by BRADO0818 or BRADO3492 or BRADO4744 or BRADO5973 or BRADO6463.
- NADH(2-) + CO(2) + L-tyrosine zwitterion <-> L-arogenate(1-) + NAD(+) in the intracellular. L-arogenate:NAD+ oxidoreductase (EC 1.3.1.43, 1.3.1.79), encoded by BRADO6464.
- H(+) + NADH(2-) + 3-Dehydroshikimate <-> shikimate + NAD(+) in the intracellular. shikimate:NAD+ 3-oxidoreductase (EC 1.1.1.-, 1.1.1.25, 1.1.1.282), encoded by BRADO0968 or BRADO2346 or BRADO5598 or BRADO5961.
- H(+) + 3-phosphoshikimate + ADP <-> ATP + shikimate in the intracellular. ATP:shikimate 3-phosphotransferase (EC 2.7.1.71), encoded by BRADO0609.
- 3-Dehydroshikimate + pyrroloquinoline quinol(3-) <-> pyrroloquinoline quinone + shikimate in the intracellular. Shikimate:pyrroloquinoline-quinone 3-oxidoreductase (EC 1.1.5.8, 1.1.99.25), encoded by BRADO0968 or BRADO2346 or BRADO5598 or BRADO5961.
- H2O + dioxygen + L-phenylalanine <-> NH4(+) + keto-phenylpyruvate + hydrogen peroxide in the intracellular. L-Phenylalanine:oxygen oxidoreductase (deaminating) (EC 1.4.3.2), encoded by BRADO0818 or BRADO3492 or BRADO4744 or BRADO5973 or BRADO6463.
- H(+) + H2O + dioxygen + L-tyrosine zwitterion <-> H(+) + NH4(+) + 3-(4-hydroxyphenyl)pyruvate + hydrogen peroxide in the intracellular. L-Tyrosine:oxygen oxidoreductase (deaminating) (EC 1.4.3.2), encoded by BRADO0818 or BRADO3492 or BRADO4744 or BRADO5973 or BRADO6463.
- pyruvate + L-tyrosine zwitterion <-> 3-(4-hydroxyphenyl)pyruvate + L-alanine zwitterion in the intracellular. L-tyrosine:pyruvate aminotransferase (EC 2.6.1.58), encoded by BRADO0818 or BRADO3492 or BRADO4744 or BRADO5973 or BRADO6463.
- pyruvate + L-phenylalanine <-> keto-phenylpyruvate + L-alanine zwitterion in the intracellular. L-phenylalanine:pyruvate aminotransferase (EC 2.6.1.58), encoded by BRADO0818 or BRADO3492 or BRADO4744 or BRADO5973 or BRADO6463.
- H2O + L-tryptophan zwitterion <-> indole + L-serine in the intracellular. L-serine hydro-lyase (adding indole; L-tryptophan-forming) (EC 4.2.1.122, 4.2.1.20), encoded by BRADO0091 or BRADO0090.
- H2O + D-erythrose 4-phosphate(2-) + phosphoenolpyruvate <-> 7-phospho-2-dehydro-3-deoxy-D-arabino-heptonate + phosphate in the intracellular. Phosphoenolpyruvate:D-erythrose-4-phosphate C-(1-carboxyvinyl)transferase (phosphate hydrolysing, 2-carboxy-2-oxoethyl-forming) (EC 2.5.1.54, 4.1.2.15), encoded by BRADO3590 or BRADO4704.
- (-)-3-dehydroquinate + phosphate <-> 7-phospho-2-dehydro-3-deoxy-D-arabino-heptonate in the intracellular. 2-Dehydro-3-deoxy-D-arabino-heptonate 7-phosphate phosphate-lyase (cyclyzing) (EC 4.2.3.4, 4.6.1.3), encoded by BRADO0609.
- anthranilate + 5-phosphoribosyl diphosphate <-> diphosphate(3-) + N-(5-phosphonato-beta-D-ribosyl)anthranilate in the intracellular. N-(5-Phospho-D-ribosyl)anthranilate:pyrophosphate phosphoribosyl-transferase (EC 2.4.2.18), encoded by BRADO4109.
- N-(5-phosphonato-beta-D-ribosyl)anthranilate <-> 1-(2-carboxylatophenylamino)-1-deoxy-D-ribulose 5-phosphate(3-) in the intracellular. N-(5-Phospho-beta-D-ribosyl)anthranilate ketol-isomerase (EC 5.3.1.24), encoded by BRADO0092.
- H2O + 3-Dehydroshikimate <-> (-)-3-dehydroquinate in the intracellular. 3-Dehydroquinate hydro-lyase (EC 4.2.1.10), encoded by BRADO1385.

Genes: BRADO0090, BRADO0091, BRADO5973, BRADO0818, BRADO4744, BRADO6463, BRADO3492, BRADO3590, BRADO4704, BRADO2153, BRADO4110, BRADO0092, BRADO4109, BRADO1991, BRADO3810, BRADO0999, BRADO6464, BRADO0098, BRADO0609, BRADO0968, BRADO2346, BRADO5598, BRADO5961, BRADO1385

Subsystem: Phenylalanine, tyrosine and tryptophan biosynthesis